Pyrimidine metabolism in Firmicutes bacterium CAG:114
Subsystem of 1263001.0 (lanl/friendlyNets), a genome-scale metabolic model of Firmicutes bacterium CAG:114. It holds 57 reactions and 30 genes.
The model file names no subsystems; reactions are grouped by the subsystem or pathway that their identifiers have in BiGG, VMH, KEGG or MetaCyc, so a group may be only a fragment of its pathway.

- ATP + CMP + H+ ⇌ ADP + CDP in the cytosol. ATP:CMP phosphotransferase (EC 2.7.4.14, 2.7.4.25), encoded by CCY25757.1 or CCY27566.1 or CCY26924.1.
- CDP + trdrd → H2O + dCDP + trdox in the cytosol. 2'-Deoxycytidine diphosphate:oxidized-thioredoxin 2'-oxidoreductase (EC 1.17.4.1), encoded by CCY27006.1.
- dCMP + ATP + H+ ⇌ dCDP + ADP in the cytosol. ATP:dCMP phosphotransferase (EC 2.7.4.14, 2.7.4.25), encoded by CCY25757.1 or CCY27566.1 or CCY26924.1.
- dCTP + Cytidine ⇌ CMP + H+ + dCDP in the cytosol. dCTP:cytidine 5'-phosphotransferase (EC 2.7.1.48), encoded by CCY25810.1 or CCY28736.1.
- Uridine + dCTP ⇌ H+ + UMP + dCDP in the cytosol. dCTP:uridine 5'-phosphotransferase (EC 2.7.1.48), encoded by CCY25810.1 or CCY28736.1.
- dATP + Uridine ⇌ dADP + H+ + UMP in the cytosol. dATP:uridine 5'-phosphotransferase (EC 2.7.1.48), encoded by CCY25810.1 or CCY28736.1.
- H2O + UMP → Phosphate + Uridine in the cytosol. Uridine 5'-monophosphate phosphohydrolase (EC 3.1.3.5), encoded by CCY26889.1 or CCY26749.1.
- Uridine + TTP → H+ + UMP + dTDP in the cytosol. dTTP:uridine 5'-phosphotransferase (EC 2.7.1.48), encoded by CCY25810.1 or CCY28736.1.
- dGTP + Uridine ⇌ H+ + UMP + dGDP in the cytosol. dGTP:uridine 5'-phosphotransferase (EC 2.7.1.48), encoded by CCY25810.1 or CCY28736.1.
- ATP + H+ + UMP ⇌ ADP + UDP in the cytosol. ATP:UMP phosphotransferase (EC 2.7.4.14, 2.7.4.22, 2.7.4.4), encoded by CCY26491.1.
- Uridine + dUTP ⇌ H+ + UMP + dUDP in the cytosol. dUTP:uridine 5'-phosphotransferase (EC 2.7.1.48), encoded by CCY25810.1 or CCY28736.1.
- ITP + Uridine ⇌ H+ + IDP + UMP in the cytosol. ITP:uridine 5'-phosphotransferase (EC 2.7.1.48), encoded by CCY25810.1.
- ITP + Cytidine ⇌ IDP + CMP + H+ in the cytosol. ITP:cytidine 5'-phosphotransferase (EC 2.7.1.48), encoded by CCY25810.1.
- dUTP + Cytidine ⇌ dUDP + CMP + H+ in the cytosol. dUTP:cytidine 5'-phosphotransferase (EC 2.7.1.48), encoded by CCY25810.1 or CCY28736.1.
- ATP + H+ + dUMP ⇌ ADP + dUDP in the cytosol. ATP:dUMP phosphotransferase (EC 2.7.4.4, 2.7.4.9), encoded by CCY26194.1.
- dGTP + Cytidine ⇌ CMP + H+ + dGDP in the cytosol. dGTP:cytidine 5'-phosphotransferase (EC 2.7.1.48), encoded by CCY25810.1 or CCY28736.1.
- ATP + H+ + dTMP ⇌ ADP + dTDP in the cytosol. ATP:dTMP phosphotransferase (EC 2.7.4.12, 2.7.4.13, 2.7.4.9), encoded by CCY26194.1.
- ATP + dTDP → ADP + TTP in the cytosol. ATP:dTDP phosphotransferase (EC 2.7.4.6), no gene assigned.
- TTP + Cytidine → CMP + H+ + dTDP in the cytosol. dTTP:cytidine 5'-phosphotransferase (EC 2.7.1.48), encoded by CCY25810.1 or CCY28736.1.
- UTP + Uridine → UDP + H+ + UMP in the cytosol. UTP:uridine 5'-phosphotransferase (EC 2.7.1.48), encoded by CCY25810.1 or CCY28736.1.
- Phosphate + Uridine ⇌ Uracil + Ribose 1-phosphate in the cytosol. Uridine:phosphate alpha-D-ribosyltransferase (EC 2.4.2.2, 2.4.2.3), encoded by CCY28510.1.
- Uracil + ribose-5-phosphate → H2O + Pseudouridine 5'-phosphate in the cytosol. uracil hydro-lyase (adding D-ribose 5-phosphate;pseudouridine-5'-phosphate-forming) (EC 3.2.-.-, 4.2.1.70), encoded by CCY25794.1.
- Uracil + PRPP → PPi + H+ + UMP in the cytosol. UMP:diphosphate phospho-alpha-D-ribosyltransferase (EC 2.4.2.9), encoded by CCY27647.1.
- Phosphate + Deoxyuridine ⇌ Uracil + deoxyribose-1-phosphate in the cytosol. deoxyuridine:orthophosphate 2-deoxy-D-ribosyltransferase (EC 2.4.2.1, 2.4.2.23, 2.4.2.3), encoded by CCY28686.1.
- GTP + Uridine → GDP + H+ + UMP in the cytosol. GTP:uridine 5'-phosphotransferase (EC 2.7.1.48), encoded by CCY25810.1.
- ATP + Uridine → ADP + H+ + UMP in the cytosol. ATP:uridine 5'-phosphotransferase (EC 2.7.1.48), encoded by CCY25810.1.
- dATP + Cytidine ⇌ CMP + H+ + dADP in the cytosol. dATP:cytidine 5'-phosphotransferase (EC 2.7.1.48), encoded by CCY25810.1 or CCY28736.1.
- NADPH + H+ + trdox → NADP + trdrd in the cytosol. NADPH:oxidized-thioredoxin oxidoreductase (EC 1.6.4.5, 1.8.1.9), no gene assigned.
- trdrd + CTP → trdox + H2O + dCTP in the cytosol. 2'-Deoxyuridine 5'-triphosphate:oxydized-thioredoxin 2'-oxidoreductase (EC 1.17.4.2), encoded by CCY26985.1.
- H2O + H+ + dCTP → NH3 + dUTP in the cytosol. dCTP aminohydrolase (EC 3.5.4.13), encoded by CCY26471.1.
- UTP + trdrd → H2O + dUTP + trdox in the cytosol. 2'-Deoxyuridine 5'-triphosphate:oxydized-thioredoxin 2'-oxidoreductase (EC 1.17.4.2), encoded by CCY26985.1.
- UDP + trdrd → H2O + dUDP + trdox in the cytosol. 2'-Deoxyuridine 5'-diphosphate:oxidized-thioredoxin 2'-oxidoreductase (EC 1.17.4.1), encoded by CCY27006.1.
- ATP + CDP → ADP + CTP in the cytosol. ATP:CDP phosphotransferase (EC 2.7.4.6), no gene assigned.
- H2O + CTP + H+ → NH3 + UTP in the cytosol. CTP aminohydrolase (EC 3.5.4.13), encoded by CCY26471.1.
- H2O + UTP → PPi + 2 H+ + UMP in the cytosol. Uridine triphosphate pyrophosphohydrolase (EC 3.6.1.19, 3.6.1.8), encoded by CCY28691.1.
- UTP + Cytidine → UDP + CMP + H+ in the cytosol. UTP:cytidine 5'-phosphotransferase (EC 2.7.1.48), encoded by CCY25810.1.
- ATP + NH3 + UTP → ADP + Phosphate + CTP + 2 H+ in the cytosol. UTP:ammonia ligase(ADP-forming) (EC 6.3.4.2), no gene assigned.
- H2O + CTP → PPi + CMP + 2 H+ in the cytosol. CTP diphosphohydrolase (diphosphate-forming) (EC 3.6.1.-, 3.6.1.65, 3.6.1.8), encoded by CCY28691.1.
- H2O + dCMP → Deoxycytidine + Phosphate in the cytosol. 2'-Deoxycytidine 5'-monophosphate phosphohydrolase (EC 3.1.3.-, 3.1.3.5), encoded by CCY26889.1 or CCY26749.1.
- H2O + H+ + Deoxycytidine → NH3 + Deoxyuridine in the cytosol. Deoxycytidine aminohydrolase (EC 3.5.4.14, 3.5.4.5), encoded by CCY27974.1.
- Deoxyuridine + ATP → dUMP + ADP + H+ in the cytosol. ATP:deoxyuridine 5'-phosphotransferase (EC 2.7.1.21), encoded by CCY25715.1.
- H2O + dUMP → Phosphate + Deoxyuridine in the cytosol. 2'-Deoxyuridine 5'-monophosphate phosphohydrolase (EC 3.1.3.5), encoded by CCY26889.1 or CCY26749.1.
- 5-10-Methylenetetrahydrofolate + dUMP → dTMP + Dihydrofolate in the cytosol. 5,10-Methylenetetrahydrofolate:dUMP C-methyltransferase (EC 2.1.1.45), encoded by CCY26351.1.
- dTMP + H2O → Thymidine + Phosphate in the cytosol. Thymidylate 5'-phosphohydrolase (EC 3.1.3.35, 3.1.3.5), encoded by CCY26889.1 or CCY26749.1.
- ATP + Thymidine → ADP + H+ + dTMP in the cytosol. ATP:thymidine 5'-phosphotransferase (EC 2.7.1.21), encoded by CCY25715.1.
- S-Dihydroorotate + H2O ⇌ N-Carbamoyl-L-aspartate + H+ in the cytosol. (S)-Dihydroorotate amidohydrolase (EC 3.5.2.3), encoded by CCY28483.1.
- Pseudouridine + ATP → Pseudouridine 5'-phosphate + ADP + H+ in the cytosol. ATP:pseudouridine 5'-phosphotransferase (EC 2.7.1.83), encoded by CCY25795.1.
- H2O + CMP → Phosphate + Cytidine in the cytosol. Cytidine-5'-monophosphate phosphohydrolase (EC 3.1.3.5, 3.1.3.91), encoded by CCY26889.1 or CCY26749.1.
- GTP + Cytidine → GDP + CMP + H+ in the cytosol. GTP:cytidine 5'-phosphotransferase (EC 2.7.1.-, 2.7.1.48), encoded by CCY25810.1.
- ATP + Cytidine → ADP + CMP + H+ in the cytosol. ATP:cytidine 5'-phosphotransferase (EC 2.7.1.-, 2.7.1.213, 2.7.1.48), encoded by CCY25810.1.
- H2O + H+ + Cytidine → NH3 + Uridine in the cytosol. Cytidine aminohydrolase (EC 3.5.4.5), encoded by CCY27974.1.
- H2O + 2 ATP + L-Glutamine + H2CO3 → 2 ADP + Phosphate + L-Glutamate + 2 H+ + Carbamoylphosphate in the cytosol. hydrogen-carbonate:L-glutamine amido-ligase (ADP-forming, carbamate-phosphorylating) (EC 6.3.5.5), encoded by CCY25768.1 and CCY25767.1.
- Carbamoylphosphate + L-Aspartate → Phosphate + H+ + N-Carbamoyl-L-aspartate in the cytosol. Carbamoyl-phosphate:L-aspartate carbamoyltransferase (EC 2.1.3.2), encoded by CCY28490.1 or CCY28491.1.
- NAD + S-Dihydroorotate ⇌ NADH + H+ + Orotate in the cytosol. (S)-dihydroorotate:NAD+ oxidoreductase (EC 1.3.1.14, 1.3.3.2), encoded by CCY28485.1 or CCY28487.1.
- Orotate + PRPP → PPi + H+ + Orotidylic acid in the cytosol. Orotidine-5'-phosphate:diphosphate phospho-alpha-D-ribosyl-transferase (EC 2.4.2.10), encoded by CCY28489.1.
- Orotidylic acid + H+ → UMP + CO2 in the cytosol. orotidine-5'-phosphate carboxy-lyase (UMP-forming) (EC 4.1.1.23), encoded by CCY28488.1.
- ATP + UDP → ADP + UTP in the cytosol. ATP:UDP phosphotransferase (EC 2.7.4.6), no gene assigned.

Genes: CCY25757.1, CCY27566.1, CCY26924.1, CCY25810.1, CCY28736.1, CCY26889.1, CCY26749.1, CCY26985.1, CCY28488.1, CCY28489.1, CCY28483.1, CCY28691.1, CCY25795.1, CCY25715.1, CCY25794.1, CCY27647.1, CCY28490.1, CCY28491.1, CCY26471.1, CCY25768.1, CCY25767.1, CCY28510.1, CCY28485.1, CCY28487.1, CCY26194.1, CCY27974.1, CCY27006.1, CCY26491.1, CCY28686.1, CCY26351.1